A KEGG organism pathway
Organism: Shewanella baltica OS223 (Prokaryotes > Bacteria > other Gammaproteobacteria > Shewanella)
Derived from the reference map by orthology, which does not show that the pathway is active here.

## Reaction sequence 1 (genes listed for only part of it)
1) Sulfur-carrier protein => Adenylyl-[sulfur-carrier protein]. Sulfur-carrier protein + ATP <=> Adenylyl-[sulfur-carrier protein] + Diphosphate (R07459, EC 2.7.7.73). Catalysed by sulfur carrier protein ThiS adenylyltransferase: Sbal223_2026.
2) Adenylyl-[sulfur-carrier protein] => Thiocarboxy-[sulfur-carrier protein]. [Enzyme]-S-sulfanylcysteine + Adenylyl-[sulfur-carrier protein] + Reduced acceptor <=> AMP + Thiocarboxy-[sulfur-carrier protein] + [Enzyme]-cysteine + Acceptor (R07461, EC 2.8.1.4). Catalysed by tRNA uracil 4-sulfurtransferase: Sbal223_2998.
3) New starting compound: L-Tyrosine => Iminoglycine. L-Tyrosine + S-Adenosyl-L-methionine + Reduced acceptor <=> Iminoglycine + 4-Cresol + 5'-Deoxyadenosine + L-Methionine + Acceptor (R10246, EC 4.1.99.19). Catalysed by 2-iminoacetate synthase: Sbal223_2029.
4) 1-Deoxy-D-xylulose 5-phosphate + Iminoglycine + Thiocarboxy-[sulfur-carrier protein] => 2-[(2R,5Z)-2-Carboxy-4-methylthiazol-5(2H)-ylidene]ethyl phosphate. 1-Deoxy-D-xylulose 5-phosphate + Iminoglycine + Thiocarboxy-[sulfur-carrier protein] <=> 2-[(2R,5Z)-2-Carboxy-4-methylthiazol-5(2H)-ylidene]ethyl phosphate + Sulfur-carrier protein + 2 H2O (R10247, EC 2.8.1.10). Catalysed by thiazole synthase: Sbal223_2028.
5) 2-[(2R,5Z)-2-Carboxy-4-methylthiazol-5(2H)-ylidene]ethyl phosphate => 2-(2-Carboxy-4-methylthiazol-5-yl)ethyl phosphate. Reaction R09977. No gene is listed for this step.
6) New starting compound: Aminoimidazole ribotide => 4-Amino-2-methyl-5-(phosphooxymethyl)pyrimidine. Aminoimidazole ribotide + S-Adenosyl-L-methionine <=> 4-Amino-2-methyl-5-(phosphooxymethyl)pyrimidine + 5'-Deoxyadenosine + L-Methionine + Formate + CO (R03472, EC 4.1.99.17). Catalysed by phosphomethylpyrimidine synthase: Sbal223_2024.
7) 4-Amino-2-methyl-5-(phosphooxymethyl)pyrimidine => 4-Amino-5-hydroxymethyl-2-methylpyrimidine diphosphate. ATP + 4-Amino-2-methyl-5-(phosphooxymethyl)pyrimidine <=> ADP + 4-Amino-5-hydroxymethyl-2-methylpyrimidine diphosphate (R04509, EC 2.7.4.7). Catalysed by hydroxymethylpyrimidine kinase / phosphomethylpyrimidine kinase / thiamine-phosphate diphosphorylase: Sbal223_2025.
8) 4-Amino-5-hydroxymethyl-2-methylpyrimidine diphosphate + 2-(2-Carboxy-4-methylthiazol-5-yl)ethyl phosphate => Thiamin monophosphate. 4-Amino-5-hydroxymethyl-2-methylpyrimidine diphosphate + 2-(2-Carboxy-4-methylthiazol-5-yl)ethyl phosphate <=> Thiamin monophosphate + Diphosphate + CO2 (R10712, EC 2.5.1.3). Catalysed by hydroxymethylpyrimidine kinase / phosphomethylpyrimidine kinase / thiamine-phosphate diphosphorylase: Sbal223_2025.
9) Thiamin monophosphate => Thiamin diphosphate. ATP + Thiamin monophosphate <=> ADP + Thiamin diphosphate (R00617, EC 2.7.4.16). Catalysed by thiamine-monophosphate kinase: Sbal223_1216.

## Reaction sequence 2 (genes listed for only part of it)
1) 5-(2-Hydroxyethyl)-4-methylthiazole => 4-Methyl-5-(2-phosphooxyethyl)thiazole. Reaction R04448. No gene is listed for this step.
2) New starting compound: 4-Amino-5-hydroxymethyl-2-methylpyrimidine => 4-Amino-2-methyl-5-(phosphooxymethyl)pyrimidine. ATP + 4-Amino-5-hydroxymethyl-2-methylpyrimidine <=> ADP + 4-Amino-2-methyl-5-(phosphooxymethyl)pyrimidine (R03471, EC 2.7.1.49). Catalysed by hydroxymethylpyrimidine kinase / phosphomethylpyrimidine kinase / thiamine-phosphate diphosphorylase: Sbal223_2025.
3) 4-Amino-2-methyl-5-(phosphooxymethyl)pyrimidine => 4-Amino-5-hydroxymethyl-2-methylpyrimidine diphosphate. Reaction R04509 (Sbal223_2025), as in step 7 of reaction sequence 1.
4) 4-Amino-5-hydroxymethyl-2-methylpyrimidine diphosphate + 4-Methyl-5-(2-phosphooxyethyl)thiazole => Thiamin monophosphate. 4-Amino-5-hydroxymethyl-2-methylpyrimidine diphosphate + 4-Methyl-5-(2-phosphooxyethyl)thiazole <=> Diphosphate + Thiamin monophosphate (R03223, EC 2.5.1.3). Catalysed by hydroxymethylpyrimidine kinase / phosphomethylpyrimidine kinase / thiamine-phosphate diphosphorylase: Sbal223_2025.

## Further reactions
* Thiamin monophosphate => Thiamine. Thiamin monophosphate + H2O <=> Thiamine + Orthophosphate (R02135, EC 3.1.3.1, 3.1.3.100). Catalysed by alkaline phosphatase: Sbal223_0686, Sbal223_0832, Sbal223_0685; ribosome biogenesis GTPase / thiamine phosphate phosphatase: Sbal223_3718.
* Thiamin diphosphate => Thiamin monophosphate. Thiamin diphosphate + H2O <=> Thiamin monophosphate + Orthophosphate (R00615, EC 3.6.1.-). Catalysed by ribosome biogenesis GTPase / thiamine phosphate phosphatase: Sbal223_3718.
* Thiamin diphosphate => Thiamin triphosphate. Thiamin diphosphate + ADP <=> Thiamin triphosphate + AMP (R11319, EC 2.7.4.3). Catalysed by adenylate kinase: Sbal223_1800.
* D-Glyceraldehyde 3-phosphate + Pyruvate => 1-Deoxy-D-xylulose 5-phosphate. Pyruvate + D-Glyceraldehyde 3-phosphate <=> 1-Deoxy-D-xylulose 5-phosphate + CO2 (R05636, EC 2.2.1.7). Catalysed by 1-deoxy-D-xylulose-5-phosphate synthase: Sbal223_3003.
* [Enzyme]-cysteine + L-Cysteine => [Enzyme]-S-sulfanylcysteine. [Enzyme]-cysteine + L-Cysteine <=> [Enzyme]-S-sulfanylcysteine + L-Alanine (R07460, EC 2.8.1.7). Catalysed by cysteine desulfurase: Sbal223_1961.

The pathway described above: Thiamine metabolism - Shewanella baltica OS223
KEGG pathway sbp00730
Class: Metabolism > Metabolism of cofactors and vitamins

## Modules complete in this genome
* Thiamine biosynthesis, prokaryotes, AIR (+ DXP/tyrosine) => TMP/TPP (M00127)
